Transport, periplasmatic in Escherichia coli P0305260 9 (part 5 of 6)
Subsystem of AGORA2 Escherichia coli P0305260 9, a genome-scale metabolic model of Escherichia coli P0305260 9, version 2.01. It holds 1143 reactions.

764. D-Mannitol diffusion extracellular to periplasm (MNLtex)
   D-Mannitol [extracellular space] <=> D-Mannitol [periplasm]

765. mannitol transport via PEP:Pyr PTS, periplasmatic (MNLptspp)
   D-Mannitol [periplasm] + Phosphoenolpyruvate [cytosol] => D-Mannitol 1-phosphate [cytosol] + Pyruvate [cytosol]

766. 3-(n-Morpholino)Propanesulfonic Acid diffusion extracellular to periplasm (MOPStex)
   3-(n-Morpholino)Propanesulfonic Acid [extracellular space] <=> 3-(n-Morpholino)Propanesulfonic Acid [periplasm]

767. MOPS transport via ABC system, periplasmatic (MOPSabcpp)
   ATP [cytosol] + H2O [cytosol] + 3-(n-Morpholino)Propanesulfonic Acid [periplasm] => ADP [cytosol] + H+ [cytosol] + 3-(n-Morpholino)Propanesulfonic Acid [cytosol] + phosphate [cytosol]

768. Menaquinone 7 secretion, periplasmatic (MQN7tepp)
   Menaquinone 7 [cytosol] => Menaquinone 7 [periplasm]

769. Menaquinone 7 diffusion extracellular to periplasm (MQN7tex)
   Menaquinone 7 [extracellular space] <=> Menaquinone 7 [periplasm]

770. Morphine 3-Glucuronide diffusion extracellular to periplasm (MRPHN_3GLCtex)
   Morphine 3-Glucuronide [extracellular space] <=> Morphine 3-Glucuronide [periplasm]

771. Glucuronate transport in via proton symport Morphine 3-Glucuronide, periplasmatic (MRPHN_3GLCt2pp)
   H+ [periplasm] + Morphine 3-Glucuronide [periplasm] => H+ [cytosol] + Morphine 3-Glucuronide [cytosol]

772. Morphine 6-Glucuronide diffusion extracellular to periplasm (MRPHN_6GLCtex)
   Morphine 6-Glucuronide [extracellular space] <=> Morphine 6-Glucuronide [periplasm]

773. Glucuronate transport in via proton symport Morphine 6-Glucuronide, periplasmatic (MRPHN_6GLCt2pp)
   H+ [periplasm] + Morphine 6-Glucuronide [periplasm] => H+ [cytosol] + Morphine 6-Glucuronide [cytosol]

774. beta-glucuronidase reaction product export Morphine, periplasmatic (MRPHNtepp)
   Morphine [cytosol] => Morphine [periplasm]

775. Morphine diffusion extracellular to periplasm (MRPHNtex)
   Morphine [extracellular space] <=> Morphine [periplasm]

776. methanesulfonate diffusion extracellular to periplasm (MSO3tex)
   methanesulfonate [extracellular space] <=> methanesulfonate [periplasm]

777. methanesulfonate transport via ABC system (periplasm), periplasmatic (MSO3abcpp)
   ATP [cytosol] + H2O [cytosol] + methanesulfonate [periplasm] => ADP [cytosol] + H+ [cytosol] + methanesulfonate [cytosol] + phosphate [cytosol]

778. Transport of Thf, Extracellular , periplasmatic (MTHFTepp)
   5-Methyltetrahydrofolate [cytosol] => 5-Methyltetrahydrofolate [periplasm]

779. Metronidazole Beta-D-Glucuronide diffusion extracellular to periplasm (MTZ_GLCtex)
   Metronidazole Beta-D-Glucuronide [extracellular space] <=> Metronidazole Beta-D-Glucuronide [periplasm]

780. Glucuronate transport in via proton symport Metronidazole Beta-D-Glucuronide, periplasmatic (MTZ_GLCt2pp)
   H+ [periplasm] + Metronidazole Beta-D-Glucuronide [periplasm] => H+ [cytosol] + Metronidazole Beta-D-Glucuronide [cytosol]

781. beta-glucuronidase reaction product export Metronidazole, periplasmatic (MTZtepp)
   Metronidazole [cytosol] => Metronidazole [periplasm]

782. Metronidazole diffusion extracellular to periplasm (MTZtex)
   Metronidazole [extracellular space] <=> Metronidazole [periplasm]

783. Sodium diffusion extracellular to periplasm (NA1tex)
   Sodium [extracellular space] <=> Sodium [periplasm]

784. Nicotinic acid transport by proton symport reversible, periplasmatic (NACt2rpp)
   H+ [cytosol] + Nicotinate [cytosol] <=> H+ [periplasm] + Nicotinate [periplasm]

785. Nicotinate diffusion extracellular to periplasm (NACtex)
   Nicotinate [extracellular space] <=> Nicotinate [periplasm]

786. Sodium Proton Antiporter (H:Na Is 1:1), periplasmatic (NAt3_1pp)
   H+ [periplasm] + Sodium [cytosol] <=> H+ [cytosol] + Sodium [periplasm]

787. Nicotinamide transport by proton symport reversible, periplasmatic (NCAMt2rpp)
   H+ [cytosol] + Nicotinamide [cytosol] <=> H+ [periplasm] + Nicotinamide [periplasm]

788. Nicotinamide diffusion extracellular to periplasm (NCAMtex)
   Nicotinamide [extracellular space] <=> Nicotinamide [periplasm]

789. Nitrosochloramphenicol diffusion extracellular to periplasm (NCHLPHNCLtex)
   Nitrosochloramphenicol [extracellular space] <=> Nitrosochloramphenicol [periplasm]

790. Transport of Ammonium ion, periplasmatic (NH4tbpp)
   Ammonium [periplasm] <=> Ammonium [cytosol]

791. Ammonium diffusion extracellular to periplasm (NH4tex)
   Ammonium [extracellular space] <=> Ammonium [periplasm]

792. NMN diffusion extracellular to periplasm (NMNtex)
   NMN [extracellular space] <=> NMN [periplasm]

793. NMN permease, periplasmatic (NMNPpp)
   NMN [periplasm] => NMN [cytosol]

794. Nitrite diffusion extracellular to periplasm (NO2tex)
   Nitrite [extracellular space] <=> Nitrite [periplasm]

795. nitrite transport in via proton symport, irreversible, periplasmatic (NO2t2pp)
   H+ [periplasm] + Nitrite [periplasm] => H+ [cytosol] + Nitrite [cytosol]

796. nitrate transport in via nitrite antiport, periplasmatic (NO3t7pp)
   Nitrite [cytosol] + Nitrate [periplasm] => Nitrite [periplasm] + Nitrate [cytosol]

797. Nitrate diffusion extracellular to periplasm (NO3tex)
   Nitrate [extracellular space] <=> Nitrate [periplasm]

798. nitrate transport via ABC system, periplasmatic (NO3abcpp), EC 3.6.3.26
   ATP [cytosol] + H2O [cytosol] + Nitrate [periplasm] => ADP [cytosol] + H+ [cytosol] + Nitrate [cytosol] + phosphate [cytosol]

799. Nisoldipine (M5) Glucuronide diffusion extracellular to periplasm (NSLDP_M5_GLCtex)
   Nisoldipine (M5) Glucuronide [extracellular space] <=> Nisoldipine (M5) Glucuronide [periplasm]

800. Glucuronate transport in via proton symport Nisoldipine (M5) Glucuronide, periplasmatic (NSLDP_M5_GLCt2pp)
   H+ [periplasm] + Nisoldipine (M5) Glucuronide [periplasm] => H+ [cytosol] + Nisoldipine (M5) Glucuronide [cytosol]

801. beta-glucuronidase reaction product export Nisoldipine (M5), periplasmatic (NSLDP_M5tepp)
   Nisoldipine (M5) [cytosol] => Nisoldipine (M5) [periplasm]

802. Nisoldipine (M5) diffusion extracellular to periplasm (NSLDP_M5tex)
   Nisoldipine (M5) [extracellular space] <=> Nisoldipine (M5) [periplasm]

803. Norverapamil Glucuronide diffusion extracellular to periplasm (NVERP_GLCtex)
   Norverapamil Glucuronide [extracellular space] <=> Norverapamil Glucuronide [periplasm]

804. Glucuronate transport in via proton symport Norverapamil Glucuronide, periplasmatic (NVERP_GLCt2pp)
   H+ [periplasm] + Norverapamil Glucuronide [periplasm] => H+ [cytosol] + Norverapamil Glucuronide [cytosol]

805. Norverapamil diffusion extracellular to periplasm (NVERPtex)
   Norverapamil [extracellular space] <=> Norverapamil [periplasm]

806. Nitrazepam, Benzalin, Neozepam diffusion extracellular to periplasm (NZPtex)
   Nitrazepam, Benzalin, Neozepam [extracellular space] <=> Nitrazepam, Benzalin, Neozepam [periplasm]

807. N-Hydroxylated Phenacetin Glucuronide diffusion extracellular to periplasm (N_OH_PHTN_GLCtex)
   N-Hydroxylated Phenacetin Glucuronide [extracellular space] <=> N-Hydroxylated Phenacetin Glucuronide [periplasm]

808. Glucuronate transport in via proton symport N-Hydroxylated Phenacetin Glucuronide, periplasmatic (N_OH_PHTN_GLCt2pp)
   N-Hydroxylated Phenacetin Glucuronide [periplasm] + H+ [periplasm] => N-Hydroxylated Phenacetin Glucuronide [cytosol] + H+ [cytosol]

809. beta-glucuronidase reaction product export N-Hydroxylated Phenacetin, periplasmatic (N_OH_PHTNtepp)
   N-Hydroxylated Phenacetin [cytosol] => N-Hydroxylated Phenacetin [periplasm]

810. N-Hydroxylated Phenacetin diffusion extracellular to periplasm (N_OH_PHTNtex)
   N-Hydroxylated Phenacetin [extracellular space] <=> N-Hydroxylated Phenacetin [periplasm]

811. O2 transport in via diffusion, periplasmatic (O2t5ipp)
   O2 [periplasm] => O2 [cytosol]

812. O2 diffusion extracellular to periplasm (O2tex)
   O2 [extracellular space] <=> O2 [periplasm]

813. octadecanoate (n-C18:0) diffusion extracellular to periplasm (OCDCAtex)
   octadecanoate (n-C18:0) [extracellular space] <=> octadecanoate (n-C18:0) [periplasm]

814. Octadecanoate transport via proton symport, periplasmatic (OCDCAt2pp)
   H+ [periplasm] + octadecanoate (n-C18:0) [periplasm] => H+ [cytosol] + octadecanoate (n-C18:0) [cytosol]

815. O-Desmethylepigalantamine Glucuronide diffusion extracellular to periplasm (ODSM_EGLTMN_GLCtex)
   O-Desmethylepigalantamine Glucuronide [extracellular space] <=> O-Desmethylepigalantamine Glucuronide [periplasm]

816. Glucuronate transport in via proton symport O-Desmethylepigalantamine Glucuronide, periplasmatic (ODSM_EGLTMN_GLCt2pp)
   H+ [periplasm] + O-Desmethylepigalantamine Glucuronide [periplasm] => H+ [cytosol] + O-Desmethylepigalantamine Glucuronide [cytosol]

817. beta-glucuronidase reaction product export O-Desmethylepigalantamine, periplasmatic (ODSM_EGLTMNtepp)
   O-Desmethylepigalantamine [cytosol] => O-Desmethylepigalantamine [periplasm]

818. O-Desmethylepigalantamine diffusion extracellular to periplasm (ODSM_EGLTMNtex)
   O-Desmethylepigalantamine [extracellular space] <=> O-Desmethylepigalantamine [periplasm]

819. O-Desmethylgalantamine Glucuronide diffusion extracellular to periplasm (ODSM_GLTMN_GLCtex)
   O-Desmethylgalantamine Glucuronide [extracellular space] <=> O-Desmethylgalantamine Glucuronide [periplasm]

820. Glucuronate transport in via proton symport O-Desmethylgalantamine Glucuronide, periplasmatic (ODSM_GLTMN_GLCt2pp)
   H+ [periplasm] + O-Desmethylgalantamine Glucuronide [periplasm] => H+ [cytosol] + O-Desmethylgalantamine Glucuronide [cytosol]

821. beta-glucuronidase reaction product export O-Desmethylgalantamine, periplasmatic (ODSM_GLTMNtepp)
   O-Desmethylgalantamine [cytosol] => O-Desmethylgalantamine [periplasm]

822. O-Desmethylgalantamine diffusion extracellular to periplasm (ODSM_GLTMNtex)
   O-Desmethylgalantamine [extracellular space] <=> O-Desmethylgalantamine [periplasm]

823. Etravarine Monohydroxylated Glucuronide (M7) diffusion extracellular to periplasm (OH_ETR_GLCtex)
   Etravarine Monohydroxylated Glucuronide (M7) [extracellular space] <=> Etravarine Monohydroxylated Glucuronide (M7) [periplasm]

824. Glucuronate transport in via proton symport Etravarine Monohydroxylated Glucuronide (M7), periplasmatic (OH_ETR_GLCt2pp)
   H+ [periplasm] + Etravarine Monohydroxylated Glucuronide (M7) [periplasm] => H+ [cytosol] + Etravarine Monohydroxylated Glucuronide (M7) [cytosol]

825. beta-glucuronidase reaction product export Etravarine Monohydroxylated (M1  M2  M3), periplasmatic (OH_ETRtepp)
   Etravarine Monohydroxylated (M1, M2, M3) [cytosol] => Etravarine Monohydroxylated (M1, M2, M3) [periplasm]

826. Etravarine Monohydroxylated (M1, M2, M3) diffusion extracellular to periplasm (OH_ETRtex)
   Etravarine Monohydroxylated (M1, M2, M3) [extracellular space] <=> Etravarine Monohydroxylated (M1, M2, M3) [periplasm]

827. Phenobarbital O-Glucuronide diffusion extracellular to periplasm (OH_PBL_GLCtex)
   Phenobarbital O-Glucuronide [extracellular space] <=> Phenobarbital O-Glucuronide [periplasm]

828. Glucuronate transport in via proton symport Phenobarbital O-Glucuronide, periplasmatic (OH_PBL_GLCt2pp)
   H+ [periplasm] + Phenobarbital O-Glucuronide [periplasm] => H+ [cytosol] + Phenobarbital O-Glucuronide [cytosol]

829. beta-glucuronidase reaction product export P-Hydroxyphenobarbital, periplasmatic (OH_PBLtepp)
   P-Hydroxyphenobarbital [cytosol] => P-Hydroxyphenobarbital [periplasm]

830. P-Hydroxyphenobarbital diffusion extracellular to periplasm (OH_PBLtex)
   P-Hydroxyphenobarbital [extracellular space] <=> P-Hydroxyphenobarbital [periplasm]

831. phenylacetate diffusion extracellular to periplasm (PACtex)
   phenylacetate [extracellular space] <=> phenylacetate [periplasm]

832. phenylacetate transport in via proton symporter, periplasmatic (PACt2rpp)
   H+ [periplasm] + phenylacetate [periplasm] <=> H+ [cytosol] + phenylacetate [cytosol]

833. Lead diffusion extracellular to periplasm (PBtex)
   Lead [extracellular space] <=> Lead [periplasm]

834. Lead (Pb+2) ABC transporter, periplasmatic (PBtpp)
   ATP [cytosol] + H2O [cytosol] + Lead [cytosol] => ADP [cytosol] + H+ [cytosol] + Lead [periplasm] + phosphate [cytosol]

835. p-Cresol diffusion extracellular to periplasm (PCRESOLtex)
   p-Cresol [extracellular space] <=> p-Cresol [periplasm]

836. p-cresol transport via proton symport, periplasmatic (PCRESOLt2rpp)
   H+ [periplasm] + p-Cresol [periplasm] <=> H+ [cytosol] + p-Cresol [cytosol]

837. Protoheme diffusion extracellular to periplasm (PHEMEtex)
   Protoheme [extracellular space] <=> Protoheme [periplasm]

838. Heme transport via ABC system, periplasmatic (HEMEtipp)
   ATP [cytosol] + H2O [cytosol] + Protoheme [periplasm] => ADP [cytosol] + H+ [cytosol] + Protoheme [cytosol] + phosphate [cytosol]

839. L-phenylalanine diffusion extracellular to periplasm (PHE_Ltex)
   L-phenylalanine [extracellular space] <=> L-phenylalanine [periplasm]

840. L-phenylalanine transport via proton symport, periplasmatic (PHEt2pp)
   H+ [periplasm] + L-phenylalanine [periplasm] => H+ [cytosol] + L-phenylalanine [cytosol]

841. Transport of L-Phenylalanine  via Diffusion, periplasmatic (PHEtecpp)
   L-phenylalanine [periplasm] <=> L-phenylalanine [cytosol]

842. 3-(3-Hydroxyphenyl)Propionate Glucuronide diffusion extracellular to periplasm (PHPPA_GLCtex)
   3-(3-Hydroxyphenyl)Propionate Glucuronide [extracellular space] <=> 3-(3-Hydroxyphenyl)Propionate Glucuronide [periplasm]

843. Glucuronate transport in via proton symport 3-(3-Hydroxyphenyl)Propionate Glucuronide, periplasmatic (PHPPA_GLCt2pp)
   H+ [periplasm] + 3-(3-Hydroxyphenyl)Propionate Glucuronide [periplasm] => H+ [cytosol] + 3-(3-Hydroxyphenyl)Propionate Glucuronide [cytosol]

844. beta-glucuronidase reaction product export 3-(3-hydroxyphenyl)propionate, periplasmatic (PHPPAtepp)
   p-hydroxyphenylpropionic acid [cytosol] => p-hydroxyphenylpropionic acid [periplasm]

845. p-hydroxyphenylpropionic acid diffusion extracellular to periplasm (PHPPAtex)
   p-hydroxyphenylpropionic acid [extracellular space] <=> p-hydroxyphenylpropionic acid [periplasm]

846. Phenacetin Glucuronide diffusion extracellular to periplasm (PHTN_GLCtex)
   Phenacetin Glucuronide [extracellular space] <=> Phenacetin Glucuronide [periplasm]

847. Glucuronate transport in via proton symport Phenacetin Glucuronide, periplasmatic (PHTN_GLCt2pp)
   H+ [periplasm] + Phenacetin Glucuronide [periplasm] => H+ [cytosol] + Phenacetin Glucuronide [cytosol]

848. Pimelate diffusion extracellular to periplasm (PIMEtex)
   Pimelate [extracellular space] <=> Pimelate [periplasm]

849. pimelate transport via diffusion, reversible, periplasmatic (PIMEtrpp)
   Pimelate [periplasm] <=> Pimelate [cytosol]

850. phosphate transport via ABC system, periplasmatic (PIabcpp)
   ATP [cytosol] + H2O [cytosol] + phosphate [periplasm] => ADP [cytosol] + H+ [cytosol] + 2 phosphate [cytosol]

851. PIt6b irreversible, periplasmatic (PIt6bipp)
   H+ [periplasm] + phosphate [periplasm] => H+ [cytosol] + phosphate [cytosol]

852. PIt7ir, periplasmatic (PIt7irpp)
   3 Sodium [periplasm] + phosphate [periplasm] => 3 Sodium [cytosol] + phosphate [cytosol]

853. hydrogenphosphate diffusion extracellular to periplasm (PItex)
   phosphate [extracellular space] <=> phosphate [periplasm]

854. (R)-Pantothenate diffusion extracellular to periplasm (PNTO_Rtex)
   (R)-Pantothenate [extracellular space] <=> (R)-Pantothenate [periplasm]

855. Pantothenate sodium symporter, periplasmatic (PNTOt4pp)
   Sodium [periplasm] + (R)-Pantothenate [periplasm] => Sodium [cytosol] + (R)-Pantothenate [cytosol]

856. Propionate transport via proton symport reversible, periplasmatic (PPAt2rpp)
   H+ [cytosol] + Propionate [cytosol] <=> H+ [periplasm] + Propionate [periplasm]

857. propionate diffusion extracellular to periplasm (PPAtex)
   Propionate [extracellular space] <=> Propionate [periplasm]

858. Diphosphate export via proton symport, periplasmatic (PPIt2epp)
   H+ [cytosol] + Diphosphate [cytosol] => H+ [periplasm] + Diphosphate [periplasm]

859. Diphosphate diffusion extracellular to periplasm (PPItex)
   Diphosphate [extracellular space] <=> Diphosphate [periplasm]

860. Phenylpropanoate diffusion extracellular to periplasm (PPPNtex)
   Phenylpropanoate [extracellular space] <=> Phenylpropanoate [periplasm]

861. 3-phenylpropionate transport via proton symport, reversible, periplasmatic (PPPNt2rpp)
   H+ [periplasm] + Phenylpropanoate [periplasm] <=> H+ [cytosol] + Phenylpropanoate [cytosol]

862. Probenecid Acyl Beta-D-Glucuronide diffusion extracellular to periplasm (PROB_GLCtex)
   Probenecid Acyl Beta-D-Glucuronide [extracellular space] <=> Probenecid Acyl Beta-D-Glucuronide [periplasm]

863. Glucuronate transport in via proton symport Probenecid Acyl Beta-D-Glucuronide, periplasmatic (PROB_GLCt2pp)
   H+ [periplasm] + Probenecid Acyl Beta-D-Glucuronide [periplasm] => H+ [cytosol] + Probenecid Acyl Beta-D-Glucuronide [cytosol]

864. beta-glucuronidase reaction product export Probenecid, periplasmatic (PROBtepp)
   Probenecid [cytosol] => Probenecid [periplasm]

865. Probenecid diffusion extracellular to periplasm (PROBtex)
   Probenecid [extracellular space] <=> Probenecid [periplasm]

866. Prontosil Glucuronide diffusion extracellular to periplasm (PRONT_GLCtex)
   Prontosil Glucuronide [extracellular space] <=> Prontosil Glucuronide [periplasm]

867. Glucuronate transport in via proton symport Prontosil Glucuronide, periplasmatic (PRONT_GLCt2pp)
   H+ [periplasm] + Prontosil Glucuronide [periplasm] => H+ [cytosol] + Prontosil Glucuronide [cytosol]

868. beta-glucuronidase reaction product export Prontosil, periplasmatic (PRONTtepp)
   Prontosil [cytosol] => Prontosil [periplasm]

869. Prontosil diffusion extracellular to periplasm (PRONTtex)
   Prontosil [extracellular space] <=> Prontosil [periplasm]

870. Propranolol Glucuronide diffusion extracellular to periplasm (PROPL_GLCtex)
   Propranolol Glucuronide [extracellular space] <=> Propranolol Glucuronide [periplasm]

871. Glucuronate transport in via proton symport Propranolol Glucuronide, periplasmatic (PROPL_GLCt2pp)
   H+ [periplasm] + Propranolol Glucuronide [periplasm] => H+ [cytosol] + Propranolol Glucuronide [cytosol]

872. beta-glucuronidase reaction product export Propranolol, periplasmatic (PROPLtepp)
   Propranolol [cytosol] => Propranolol [periplasm]

873. Propranolol diffusion extracellular to periplasm (PROPLtex)
   Propranolol [extracellular space] <=> Propranolol [periplasm]

874. L-proline diffusion extracellular to periplasm (PRO_Ltex)
   L-proline [extracellular space] <=> L-proline [periplasm]

875. Transport of Proline via Pat4, periplasmatic (PROPAT4tepp)
   L-proline [periplasm] <=> L-proline [cytosol]

876. L-proline transport via ABC system, periplasmatic (PROabcpp)
   ATP [cytosol] + H2O [cytosol] + L-proline [periplasm] => ADP [cytosol] + H+ [cytosol] + phosphate [cytosol] + L-proline [cytosol]

877. L proline transport in via proton symport, periplasmatic (PROt2pp)
   H+ [periplasm] + L-proline [periplasm] => H+ [cytosol] + L-proline [cytosol]

878. Na+/Proline-L Symporter, periplasmatic (PROt4pp)
   Sodium [periplasm] + L-proline [periplasm] => Sodium [cytosol] + L-proline [cytosol]

879. Paroxetine Mii Glucuronide diffusion extracellular to periplasm (PRX_MII_GLCtex)
   Paroxetine Mii Glucuronide [extracellular space] <=> Paroxetine Mii Glucuronide [periplasm]

880. Glucuronate transport in via proton symport Paroxetine Mii Glucuronide, periplasmatic (PRX_MII_GLCt2pp)
   H+ [periplasm] + Paroxetine Mii Glucuronide [periplasm] => H+ [cytosol] + Paroxetine Mii Glucuronide [cytosol]

881. beta-glucuronidase reaction product export Paroxetine Mii, periplasmatic (PRX_MIItepp)
   Paroxetine Mii [cytosol] => Paroxetine Mii [periplasm]

882. Paroxetine Mii diffusion extracellular to periplasm (PRX_MIItex)
   Paroxetine Mii [extracellular space] <=> Paroxetine Mii [periplasm]

883. Paroxetine Mi Glucuronide diffusion extracellular to periplasm (PRX_MI_GLCtex)
   Paroxetine Mi Glucuronide [extracellular space] <=> Paroxetine Mi Glucuronide [periplasm]

884. Glucuronate transport in via proton symport Paroxetine Mi Glucuronide, periplasmatic (PRX_MI_GLCt2pp)
   H+ [periplasm] + Paroxetine Mi Glucuronide [periplasm] => H+ [cytosol] + Paroxetine Mi Glucuronide [cytosol]

885. beta-glucuronidase reaction product export Paroxetine Mi, periplasmatic (PRX_MItepp)
   Paroxetine Mi [cytosol] => Paroxetine Mi [periplasm]

886. Paroxetine Mi diffusion extracellular to periplasm (PRX_MItex)
   Paroxetine Mi [extracellular space] <=> Paroxetine Mi [periplasm]

887. pitavastatin-glucuronide diffusion extracellular to periplasm (PTVSTGLUCtex)
   pitavastatin-glucuronide [extracellular space] <=> pitavastatin-glucuronide [periplasm]

888. Glucuronate transport in via proton symport pitavastatin-glucuronide, periplasmatic (PTVSTGLUCt2pp)
   H+ [periplasm] + pitavastatin-glucuronide [periplasm] => H+ [cytosol] + pitavastatin-glucuronide [cytosol]

889. beta-glucuronidase reaction product export pitavastatin, periplasmatic (PTVSTtepp)
   pitavastatin [cytosol] => pitavastatin [periplasm]

890. pitavastatin diffusion extracellular to periplasm (PTVSTtex)
   pitavastatin [extracellular space] <=> pitavastatin [periplasm]

891. pravastatin glucuronide diffusion extracellular to periplasm (PVSGLUCtex)
   pravastatin glucuronide [extracellular space] <=> pravastatin glucuronide [periplasm]

892. Glucuronate transport in via proton symport pravastatin glucuronide, periplasmatic (PVSGLUCt2pp)
   H+ [periplasm] + pravastatin glucuronide [periplasm] => H+ [cytosol] + pravastatin glucuronide [cytosol]

893. beta-glucuronidase reaction product export pravastatin, periplasmatic (PVStepp)
   pravastatin [cytosol] => pravastatin [periplasm]

894. pravastatin diffusion extracellular to periplasm (PVStex)
   pravastatin [extracellular space] <=> pravastatin [periplasm]

895. Pyridoxamine diffusion extracellular to periplasm (PYDAMtex)
   Pyridoxamine [extracellular space] <=> Pyridoxamine [periplasm]

896. Pyridoxamine transport via ECF transporter, periplasmatic (PYDAMabcpp)
   ATP [cytosol] + H2O [cytosol] + Pyridoxamine [periplasm] => ADP [cytosol] + H+ [cytosol] + phosphate [cytosol] + Pyridoxamine [cytosol]

897. Pyridoxine diffusion extracellular to periplasm (PYDXNtex)
   Pyridoxine [extracellular space] <=> Pyridoxine [periplasm]

898. Pyridoxine transport via ECF transporter, periplasmatic (PYDXNabcpp)
   ATP [cytosol] + H2O [cytosol] + Pyridoxine [periplasm] => ADP [cytosol] + H+ [cytosol] + phosphate [cytosol] + Pyridoxine [cytosol]

899. Pyridoxal diffusion extracellular to periplasm (PYDXtex)
   Pyridoxal [extracellular space] <=> Pyridoxal [periplasm]

900. Pyridoxal transport via ECF transporter, periplasmatic (PYDXabcpp)
   ATP [cytosol] + H2O [cytosol] + Pyridoxal [periplasm] => ADP [cytosol] + H+ [cytosol] + phosphate [cytosol] + Pyridoxal [cytosol]

901. Ubiquinone-8 diffusion extracellular to periplasm (Q8tex)
   Ubiquinone-8 [extracellular space] <=> Ubiquinone-8 [periplasm]

902. Lactam N-Glucuronide Of R406 diffusion extracellular to periplasm (R406_GLCtex)
   Lactam N-Glucuronide Of R406 [extracellular space] <=> Lactam N-Glucuronide Of R406 [periplasm]

903. Glucuronate transport in via proton symport Lactam N-Glucuronide Of R406, periplasmatic (R406_GLCt2pp)
   H+ [periplasm] + Lactam N-Glucuronide Of R406 [periplasm] => H+ [cytosol] + Lactam N-Glucuronide Of R406 [cytosol]

904. beta-glucuronidase reaction product export R406, periplasmatic (R406tepp)
   R406 [cytosol] => R406 [periplasm]

905. R406 diffusion extracellular to periplasm (R406tex)
   R406 [extracellular space] <=> R406 [periplasm]

906. Glucuronide R529 diffusion extracellular to periplasm (R529_GLCtex)
   Glucuronide R529 [extracellular space] <=> Glucuronide R529 [periplasm]

907. Glucuronate transport in via proton symport Glucuronide R529, periplasmatic (R529_GLCt2pp)
   H+ [periplasm] + Glucuronide R529 [periplasm] => H+ [cytosol] + Glucuronide R529 [cytosol]

908. beta-glucuronidase reaction product export R529, periplasmatic (R529tepp)
   R529 [cytosol] => R529 [periplasm]

909. R529 diffusion extracellular to periplasm (R529tex)
   R529 [extracellular space] <=> R529 [periplasm]

910. R788 (Fostamatinib) diffusion extracellular to periplasm (R788tex)
   R788 (Fostamatinib) [extracellular space] <=> R788 (Fostamatinib) [periplasm]

911. regorafenib-N-?î?Ö-glucuronide diffusion extracellular to periplasm (REGFNB_GLCtex)
   regorafenib-N-ß-glucuronide [extracellular space] <=> regorafenib-N-ß-glucuronide [periplasm]

912. Glucuronate transport in via proton symport regorafenib-glucuronide, periplasmatic (REGFNB_GLCt2pp)
   H+ [periplasm] + regorafenib-N-ß-glucuronide [periplasm] => H+ [cytosol] + regorafenib-N-ß-glucuronide [cytosol]

913. beta-glucuronidase reaction product export regorafenib, periplasmatic (REGFNBtepp)
   Regorafenib [cytosol] => Regorafenib [periplasm]

914. Regorafenib diffusion extracellular to periplasm (REGFNBtex)
   Regorafenib [extracellular space] <=> Regorafenib [periplasm]

915. Repaglinide Acyl-Beta-D-Glucuronide diffusion extracellular to periplasm (REP_GLCtex)
   Repaglinide Acyl-Beta-D-Glucuronide [extracellular space] <=> Repaglinide Acyl-Beta-D-Glucuronide [periplasm]

916. Glucuronate transport in via proton symport Repaglinide Acyl-Beta-D-Glucuronide, periplasmatic (REP_GLCt2pp)
   H+ [periplasm] + Repaglinide Acyl-Beta-D-Glucuronide [periplasm] => H+ [cytosol] + Repaglinide Acyl-Beta-D-Glucuronide [cytosol]

917. beta-glucuronidase reaction product export Repaglinide, periplasmatic (REPtepp)
   Repaglinide [cytosol] => Repaglinide [periplasm]

918. Repaglinide diffusion extracellular to periplasm (REPtex)
   Repaglinide [extracellular space] <=> Repaglinide [periplasm]

919. Riboflavin diffusion extracellular to periplasm (RIBFLVtex)
   Riboflavin [extracellular space] <=> Riboflavin [periplasm]

920. riboflavin transport in via proton symport reversible, periplasmatic (RIBFLVt2rpp)
   H+ [periplasm] + Riboflavin [periplasm] <=> H+ [cytosol] + Riboflavin [cytosol]

921. D-ribose diffusion extracellular to periplasm (RIB_Dtex)
   D-ribose [extracellular space] <=> D-ribose [periplasm]

922. D-ribose transport via ABC system, periplasmatic (RIBabcpp), EC 3.6.3.17
   ATP [cytosol] + H2O [cytosol] + D-ribose [periplasm] => ADP [cytosol] + H+ [cytosol] + phosphate [cytosol] + D-ribose [cytosol]

923. D-ribose transport out via ABC system, periplasmatic (RIBABCtepp)
   ATP [cytosol] + H2O [cytosol] + D-ribose [cytosol] => ADP [cytosol] + H+ [cytosol] + phosphate [cytosol] + D-ribose [periplasm]

924. L-Rhamnose diffusion extracellular to periplasm (RMNtex)
   L-Rhamnose [extracellular space] <=> L-Rhamnose [periplasm]

925. L-rhamnose transport via proton symport, periplasmatic (RMNt2pp)
   H+ [periplasm] + L-Rhamnose [periplasm] <=> H+ [cytosol] + L-Rhamnose [cytosol]

926. SKF 104557 Carbamyl Glucuronide diffusion extracellular to periplasm (RPN_104557_CB_GLCtex)
   SKF 104557 Carbamyl Glucuronide [extracellular space] <=> SKF 104557 Carbamyl Glucuronide [periplasm]

927. Glucuronate transport in via proton symport SKF 104557 Carbamyl Glucuronide, periplasmatic (RPN_104557_CB_GLCt2pp)
   H+ [periplasm] + SKF 104557 Carbamyl Glucuronide [periplasm] => H+ [cytosol] + SKF 104557 Carbamyl Glucuronide [cytosol]

928. beta-glucuronidase reaction product export SKF 104557  (N-Despropyl Ropinirole), periplasmatic (RPN_104557tepp)
   SKF 104557 (N-Despropyl Ropinirole) [cytosol] => SKF 104557 (N-Despropyl Ropinirole) [periplasm]

929. SKF 104557  (N-Despropyl Ropinirole) diffusion extracellular to periplasm (RPN_104557tex)
   SKF 104557 (N-Despropyl Ropinirole) [extracellular space] <=> SKF 104557 (N-Despropyl Ropinirole) [periplasm]

930. SKF 96990 Glucuronide diffusion extracellular to periplasm (RPN_96990_GLCtex)
   SKF 96990 Glucuronide [extracellular space] <=> SKF 96990 Glucuronide [periplasm]

931. Glucuronate transport in via proton symport SKF 96990 Glucuronide, periplasmatic (RPN_96990_GLCt2pp)
   H+ [periplasm] + SKF 96990 Glucuronide [periplasm] => H+ [cytosol] + SKF 96990 Glucuronide [cytosol]

932. beta-glucuronidase reaction product export SKF 96990, periplasmatic (RPN_96990tepp)
   SKF 96990 [cytosol] => SKF 96990 [periplasm]

933. SKF 96990 diffusion extracellular to periplasm (RPN_96990tex)
   SKF 96990 [extracellular space] <=> SKF 96990 [periplasm]

934. SKF 89124 Glucuronide diffusion extracellular to periplasm (RPN_OH_GLCtex)
   SKF 89124 Glucuronide [extracellular space] <=> SKF 89124 Glucuronide [periplasm]

935. Glucuronate transport in via proton symport SKF 89124 Glucuronide, periplasmatic (RPN_OH_GLCt2pp)
   H+ [periplasm] + SKF 89124 Glucuronide [periplasm] => H+ [cytosol] + SKF 89124 Glucuronide [cytosol]

936. beta-glucuronidase reaction product export Hydroxy Ropinirole, periplasmatic (RPN_OHtepp)
   Hydroxy Ropinirole [cytosol] => Hydroxy Ropinirole [periplasm]

937. Hydroxy Ropinirole diffusion extracellular to periplasm (RPN_OHtex)
   Hydroxy Ropinirole [extracellular space] <=> Hydroxy Ropinirole [periplasm]

938. rosuvastatin-glucuronide diffusion extracellular to periplasm (RSVGLUCtex)
   rosuvastatin-glucuronide [extracellular space] <=> rosuvastatin-glucuronide [periplasm]

939. Glucuronate transport in via proton symport rosuvastatin-glucuronide, periplasmatic (RSVGLUCt2pp)
   H+ [periplasm] + rosuvastatin-glucuronide [periplasm] => H+ [cytosol] + rosuvastatin-glucuronide [cytosol]

940. beta-glucuronidase reaction product export rosuvastatin, periplasmatic (RSVtepp)
   rosuvastatin [cytosol] => rosuvastatin [periplasm]

941. rosuvastatin diffusion extracellular to periplasm (RSVtex)
   rosuvastatin [extracellular space] <=> rosuvastatin [periplasm]

942. R-6-Hydroxywarfarin Glucuronate diffusion extracellular to periplasm (R_6OH_WARF_GLCtex)
   R-6-Hydroxywarfarin Glucuronate [extracellular space] <=> R-6-Hydroxywarfarin Glucuronate [periplasm]

943. Glucuronate transport in via proton symport R-6-Hydroxywarfarin Glucuronate, periplasmatic (R_6OH_WARF_GLCt2pp)
   R-6-Hydroxywarfarin Glucuronate [periplasm] + H+ [periplasm] => R-6-Hydroxywarfarin Glucuronate [cytosol] + H+ [cytosol]

944. beta-glucuronidase reaction product export R-6-Hydroxywarfarin, periplasmatic (R_6OH_WARFtepp)
   R-6-Hydroxywarfarin [cytosol] => R-6-Hydroxywarfarin [periplasm]

945. R-6-Hydroxywarfarin diffusion extracellular to periplasm (R_6OH_WARFtex)
   R-6-Hydroxywarfarin [extracellular space] <=> R-6-Hydroxywarfarin [periplasm]

946. R-7-Hydroxy Warfarin Glucuronate diffusion extracellular to periplasm (R_7OH_WARF_GLCtex)
   R-7-Hydroxy Warfarin Glucuronate [extracellular space] <=> R-7-Hydroxy Warfarin Glucuronate [periplasm]

947. Glucuronate transport in via proton symport R-7-Hydroxy Warfarin Glucuronate, periplasmatic (R_7OH_WARF_GLCt2pp)
   R-7-Hydroxy Warfarin Glucuronate [periplasm] + H+ [periplasm] => R-7-Hydroxy Warfarin Glucuronate [cytosol] + H+ [cytosol]

948. beta-glucuronidase reaction product export R-7-Hydroxywarfarin, periplasmatic (R_7OH_WARFtepp)
   R-7-Hydroxywarfarin [cytosol] => R-7-Hydroxywarfarin [periplasm]

949. R-7-Hydroxywarfarin diffusion extracellular to periplasm (R_7OH_WARFtex)
   R-7-Hydroxywarfarin [extracellular space] <=> R-7-Hydroxywarfarin [periplasm]

950. R-8-Hydroxywarfarin Glucuronate diffusion extracellular to periplasm (R_8OH_WARF_GLCtex)
   R-8-Hydroxywarfarin Glucuronate [extracellular space] <=> R-8-Hydroxywarfarin Glucuronate [periplasm]

951. Glucuronate transport in via proton symport R-8-Hydroxywarfarin Glucuronate, periplasmatic (R_8OH_WARF_GLCt2pp)
   R-8-Hydroxywarfarin Glucuronate [periplasm] + H+ [periplasm] => R-8-Hydroxywarfarin Glucuronate [cytosol] + H+ [cytosol]

952. beta-glucuronidase reaction product export R-8-Hydroxywarfarin, periplasmatic (R_8OH_WARFtepp)
   R-8-Hydroxywarfarin [cytosol] => R-8-Hydroxywarfarin [periplasm]

953. R-8-Hydroxywarfarin diffusion extracellular to periplasm (R_8OH_WARFtex)
   R-8-Hydroxywarfarin [extracellular space] <=> R-8-Hydroxywarfarin [periplasm]

954. Salicin diffusion extracellular to periplasm (SALCNtex)
   Salicin [extracellular space] <=> Salicin [periplasm]

955. salicin transport via PEP:Pyr PTS, periplasmatic (SALCptspp)
   Phosphoenolpyruvate [cytosol] + Salicin [periplasm] => Pyruvate [cytosol] + Salicin 6-phosphate [cytosol]

956. D-glucitol diffusion extracellular to periplasm (SBT_Dtex)
   D-glucitol [extracellular space] <=> D-glucitol [periplasm]

957. D sorbitol transport via PEPPyr PTS, periplasmatic (SBTptspp)
   Phosphoenolpyruvate [cytosol] + D-glucitol [periplasm] => Pyruvate [cytosol] + D-Sorbitol 6-phosphate [cytosol]

958. beta-glucuronidase reaction product export Sb-611855 (Intermediate Of M3), periplasmatic (SB_611855tepp)
   Sb-611855 (Intermediate Of M3) [cytosol] => Sb-611855 (Intermediate Of M3) [periplasm]

959. Sb-611855 (Intermediate Of M3) diffusion extracellular to periplasm (SB_611855tex)
   Sb-611855 (Intermediate Of M3) [extracellular space] <=> Sb-611855 (Intermediate Of M3) [periplasm]

960. beta-glucuronidase reaction product export Sb_Y (Intermediate Of M4), periplasmatic (SB_Ytepp)
   Sb_Y (Intermediate Of M4) [cytosol] => Sb_Y (Intermediate Of M4) [periplasm]

961. Sb_Y (Intermediate Of M4) diffusion extracellular to periplasm (SB_Ytex)
   Sb_Y (Intermediate Of M4) [extracellular space] <=> Sb_Y (Intermediate Of M4) [periplasm]

962. SCH 488128 diffusion extracellular to periplasm (SCH_488128tex)
   SCH 488128 [extracellular space] <=> SCH 488128 [periplasm]

963. Glucuronate transport in via proton symport SCH 488128, periplasmatic (SCH_488128t2pp)
   H+ [periplasm] + SCH 488128 [periplasm] => H+ [cytosol] + SCH 488128 [cytosol]